Organism: Homo sapiens
Category: Metabolic

Reactions:
1. NADH + Dihydroxyacetone phosphate + Hydrogen Ion => NAD + Glycerol 3-phosphate; enzyme: Glycerol-3-phosphate dehydrogenase [NAD(+)], cytoplasmic (GPD1)
2. Docosanoyl-CoA + Glycerol 3-phosphate => Coenzyme A + LPA(22:0/0:0); enzyme: Glycerol-3-phosphate acyltransferase 1, mitochondrial (GPAM)
3. Isononadecanoyl-CoA + LPA(22:0/0:0) => Coenzyme A + PA(22:0/i-19:0); enzyme: 1-acyl-sn-glycerol-3-phosphate acyltransferase alpha (AGPAT1)
4. Water + PA(22:0/i-19:0) => DG(22:0/i-19:0/0:0) + Phosphate; enzyme: Phosphatidate phosphatase LPIN1 (LPIN1)
5. Isononadecanoyl-CoA + DG(22:0/i-19:0/0:0) => Coenzyme A + TG(22:0/i-19:0/i-19:0); enzyme: Diacylglycerol O-acyltransferase 1 (DGAT1)

Linked pathways:
Glycolysis via Dihydroxyacetone phosphate

Proteins:
Glycerol-3-phosphate acyltransferase 1, mitochondrial (GPAM, Q9HCL2); Glycerol-3-phosphate dehydrogenase [NAD(+)], cytoplasmic (GPD1, P21695); 1-acyl-sn-glycerol-3-phosphate acyltransferase alpha (AGPAT1, Q99943); Diacylglycerol O-acyltransferase 1 (DGAT1, O75907); Phosphatidate phosphatase LPIN1 (LPIN1, Q14693)

Metabolites:
Coenzyme A; DG(22:0/i-19:0/0:0); Dihydroxyacetone phosphate; Docosanoyl-CoA; Glycerol 3-phosphate; Hydrogen Ion; Isononadecanoyl-CoA; LPA(22:0/0:0); NAD; NADH; PA(22:0/i-19:0); Phosphate; TG(22:0/i-19:0/i-19:0); Water

Summary:
A triglyceride (TG, triacylglycerol, TAG, or triacylglyceride) is an ester derived from glycerol and three fatty acids. Triglycerides are the main constituents of body fat in humans and other animals, as well as vegetable fat. They are also present in the blood to enable the bidirectional transference of adipose fat and blood glucose from the liver, and are a major component of human skin oils. (Wikipedia) De novo biosynthesis of triglycerides is also known as the phosphatidic acid pathway, and it is mainly associated with the liver and adipose tissue. All membrane-localized enzymes are coloured dark green in the image. First, dihydroxyacetone phosphate (or glycerone phosphate) from glycolysis is used by the cytosolic enzyme glycerol-3-phosphate dehydrogenase [NAD(+)] to synthesize sn-glycerol 3-phosphate. Second, the mitochondrial outer membrane enzyme glycerol-3-phosphate acyltransferase esterifies an acyl-group to the sn-1 position of sn-glycerol 3-phosphate to form 1-acyl-sn-glycerol 3-phosphate (lysophosphatidic acid or LPA). The next three steps are localized to the endoplasmic reticulum membrane. The enzyme 1-acyl-sn-glycerol-3-phosphate acyltransferase converts LPA into phosphatidic acid (1,2-diacyl-sn-glycerol 3-phosphate) by esterifying an acyl-group to the sn-2 position of the glycerol backbone. Next, magnesium-dependent phosphatidate phosphatase catalyzes the conversion of phosphatidic acid into diacylglycerol. Last, the enzyme diacylglycerol O-acyltransferase synthesizes triacylglycerol from diacylglycerol and a fatty acyl-CoA.

References:
PMID 18238778, PMID 21873652, PMID 16214399, PMID 8944226, PMID 24549054, PMID 7772607, PMID 14702039, PMID 17974005

Pathway: De Novo Triacylglycerol Biosynthesis TG(22:0/i-19:0/i-19:0) (SMP0036706, PW037608)